One subsystem of Generated by homology with MetaCyc database (JunGeng/Microbiota-D3), a genome-scale metabolic model of Bifidobacterium adolescentis ATCC 15703: 3 reactions and 3 genes.

1. glutamate 5-kinase;gamma-glutamyl kinase, EC 2.7.2.11
   ATP + L-glutamate => ADP + gamma-L-glutamyl 5-phosphate  (system)
   Genes: proB [WP_003807760.1]

2. glutamate-5-semialdehyde dehydrogenase;gamma-glutamyl phosphate reductase, EC 1.2.1.41
   gamma-L-glutamyl 5-phosphate + NADPH + H+ => L-glutamate-5-semialdehyde + NADP+ + phosphate  (system)
   Genes: WP_113736410.1

3. pyrroline-5-carboxylate reductase;PCA reductase, EC 1.5.1.2
   (S)-1-pyrroline-5-carboxylate + NADH-P-OR-NOP + 2 H+ => NAD(P)+ + L-proline  (system)
   Genes: proC [WP_011743042.1]

Subsystem: L-proline biosynthesis I